ABC transporters in Saccharomyces cerevisiae S288C
Subsystem of The Consensus Genome-Scale Metabolic Model of Yeast (SystemsBioinformatics/pub-data), a genome-scale metabolic model of Saccharomyces cerevisiae S288C. It holds 10 reactions and 2 genes.

reaction | equation | compartment | EC | gene rule | PMID
fatty acyl-CoA transport via ABC system (C12:0) | ATP [cytoplasm] + H2O [cytoplasm] + lauroyl-CoA [cytoplasm] => ADP [cytoplasm] + H+ [cytoplasm] + lauroyl-CoA [peroxisome] + phosphate [cytoplasm] | several | - | PXA2 [YKL188C] and PXA1 [YPL147W] | -
fatty acyl-CoA transport via ABC system (C14:0) | ATP [cytoplasm] + H2O [cytoplasm] + myristoyl-CoA [cytoplasm] => ADP [cytoplasm] + H+ [cytoplasm] + myristoyl-CoA [peroxisome] + phosphate [cytoplasm] | several | - | PXA2 [YKL188C] and PXA1 [YPL147W] | -
fatty acyl-CoA transport via ABC system (C16:0) | ATP [cytoplasm] + H2O [cytoplasm] + palmitoyl-CoA [cytoplasm] => ADP [cytoplasm] + H+ [cytoplasm] + palmitoyl-CoA [peroxisome] + phosphate [cytoplasm] | several | - | PXA2 [YKL188C] and PXA1 [YPL147W] | -
fatty acyl-CoA transport via ABC system (C16:1) | ATP [cytoplasm] + H2O [cytoplasm] + palmitoleoyl-CoA(4-) [cytoplasm] => ADP [cytoplasm] + H+ [cytoplasm] + phosphate [cytoplasm] + palmitoleoyl-CoA(4-) [peroxisome] | several | - | PXA2 [YKL188C] and PXA1 [YPL147W] | -
fatty acyl-CoA transport via ABC system (C18:0) | ATP [cytoplasm] + H2O [cytoplasm] + stearoyl-CoA [cytoplasm] => ADP [cytoplasm] + H+ [cytoplasm] + phosphate [cytoplasm] + stearoyl-CoA [peroxisome] | several | - | PXA2 [YKL188C] and PXA1 [YPL147W] | -
fatty acyl-CoA transport via ABC system (C18:1) | ATP [cytoplasm] + H2O [cytoplasm] + oleoyl-CoA [cytoplasm] => ADP [cytoplasm] + H+ [cytoplasm] + oleoyl-CoA [peroxisome] + phosphate [cytoplasm] | several | - | PXA2 [YKL188C] and PXA1 [YPL147W] | -
fatty acyl-CoA transport via ABC system (C20:0) | ATP [cytoplasm] + H2O [cytoplasm] + icosanoyl-CoA [cytoplasm] => ADP [cytoplasm] + H+ [cytoplasm] + phosphate [cytoplasm] + icosanoyl-CoA [peroxisome] | several | - | PXA2 [YKL188C] and PXA1 [YPL147W] | -
fatty acyl-CoA transport via ABC system (C22:0) | ATP [cytoplasm] + H2O [cytoplasm] + docosanoyl-CoA [cytoplasm] => ADP [cytoplasm] + H+ [cytoplasm] + phosphate [cytoplasm] + docosanoyl-CoA [peroxisome] | several | - | PXA2 [YKL188C] and PXA1 [YPL147W] | -
fatty acyl-CoA transport via ABC system (C24:0) | ATP [cytoplasm] + H2O [cytoplasm] + tetracosanoyl-CoA [cytoplasm] => ADP [cytoplasm] + H+ [cytoplasm] + phosphate [cytoplasm] + tetracosanoyl-CoA [peroxisome] | several | - | PXA2 [YKL188C] and PXA1 [YPL147W] | -
fatty acyl-CoA transport via ABC system (C26:0) | ATP [cytoplasm] + H2O [cytoplasm] + hexacosanoyl-CoA [cytoplasm] => ADP [cytoplasm] + H+ [cytoplasm] + hexacosanoyl-CoA [peroxisome] + phosphate [cytoplasm] | several | - | PXA2 [YKL188C] and PXA1 [YPL147W] | -

Genes: PXA2, PXA1